new_model_v3 (LewisLabUCSD/celegans_reconciliation): Methane metabolism
Organism: an organism or community that the file does not name
6 reactions and 13 genes.

- Hydrogen peroxide + Methanol → 2 H2O + Formaldehyde in the cytosol. methanol:hydrogen-peroxide oxidoreductase, encoded by (Y54G11A.6 or Y54G11A.5 or Y54G11A.13) or (Y38C1AA.11).
- Formaldehyde + Reduced glutathione ⇌ S-hydroxymethylglutathione in the cytosol. formaldehyde glutathione ligase (spontaneous), encoded by NA.
- NAD+ + S-hydroxymethylglutathione ⇌ H+ + NADH + S-Formylglutathione in the cytosol. S-(hydroxymethyl)glutathione dehydrogenase, encoded by H24K24.3 or Y50D4C.2.
- H2O + S-Formylglutathione ⇌ H+ + Formate + Reduced glutathione in the cytosol. S-Formylglutathione hydrolase, encoded by Y48G10A.1.
- NADP+ + S-hydroxymethylglutathione ⇌ H+ + NADPH + S-Formylglutathione in the cytosol. S-(hydroxymethyl)glutathione:NADP+ oxidoreductase, encoded by H24K24.3 or Y50D4C.2.
- NADPH + O2 + trimethylamine ⇌ H2O + NADP+ + Trimethylamine N-oxide in the cytosol. trimethylamine monooxygenase, encoded by K08C7.2 or K08C7.5 or Y39A1A.19 or F53F4.5 or H24K24.5.

Genes: Y54G11A.6, Y54G11A.5, Y54G11A.13, Y38C1AA.11, H24K24.3, Y50D4C.2, Y48G10A.1, K08C7.2, K08C7.5, Y39A1A.19, F53F4.5, H24K24.5, NA